Biosynthesis of unsaturated fatty acids - Azospirillum brasilense Sp 7
KEGG pathway abf01040
Organism: Azospirillum brasilense Sp 7 (Prokaryotes > Bacteria > Alphaproteobacteria > Azospirillum)
Genes are placed on KEGG's reference pathway by orthology. The organism may not use every step.
Class: Metabolism > Lipid metabolism

Reactions
* Palmitoyl-CoA => Hexadecanoic acid. Palmitoyl-CoA + H2O <=> CoA + Hexadecanoic acid (R01274, EC 3.1.2.2, 3.1.2.-). Catalysed by acyl-CoA thioesterase I: AMK58_13695, AMK58_24170; acyl-CoA thioesterase: AMK58_17665.

Other genes on the map
* AMK58_14185: hypothetical protein
